AGORA2 Escherichia coli 8 2524: Butanoate metabolism
Organism: Escherichia coli 8 2524
8 reactions and 7 genes.

- (S)-3-hydroxybutanoyl-CoA(4-) <-> (R)-3-hydroxybutanoyl-CoA(4-) in the cytosol. (S)-3-Hydroxybutanoyl-coa[c] 3-epimerase (EC 5.1.2.3), encoded by (BC58_RS03650 or BC58_RS11415) or (BC58_RS11415 or BC58_RS03650).
- Acetoacetyl-CoA + Acetate <-> Acetoacetate + Acetyl-CoA in the cytosol. Acetyl-CoA:acetoacetyl-CoA transferase, reversible (EC 2.8.3.8), encoded by BC58_RS15400 and BC58_RS15400.
- Acetate + Butanoyl-CoA <-> Acetyl-CoA + Butyrate in the cytosol. Acetyl-CoA:butyrate-CoA transferase, reversible (EC 2.8.3.8), encoded by BC58_RS15400 and BC58_RS15400.
- Flavin adenine dinucleotide oxidized + glutaryl-CoA(5-) + proton -> crotonoyl-CoA(4-) + Carbon dioxide + Flavin adenine dinucleotide reduced in the cytosol. glutaryl-CoA dehydrogenase (EC 1.3.8.6), no gene assigned.
- crotonoyl-CoA(4-) + proton + Nicotinamide adenine dinucleotide - reduced <-> Butanoyl-CoA + Nicotinamide adenine dinucleotide in the cytosol. acyl-CoA dehydrogenase (butanoyl-CoA) (EC 1.3.8.1), encoded by BC58_RS24265.
- D-Malate + Nicotinamide adenine dinucleotide -> Carbon dioxide + Nicotinamide adenine dinucleotide - reduced + Pyruvate in the cytosol. malate decarboxylating oxidoreductase (decarboxylating) (EC 1.1.1.83), encoded by BC58_RS14790 and BC58_RS14790.
- Water + Nicotinamide adenine dinucleotide + Succinic semialdehyde <-> 2 proton + Nicotinamide adenine dinucleotide - reduced + Succinate in the cytosol. succinate-semialdehyde dehydrogenase (NAD), reversible (EC 1.2.1.16, 1.2.1.24), encoded by BC58_RS16275.
- Water + Nicotinamide adenine dinucleotide phosphate + Succinic semialdehyde <-> 2 proton + Nicotinamide adenine dinucleotide phosphate - reduced + Succinate in the cytosol. succinate-semialdehyde dehydrogenase (NADP), reversible (EC 1.2.1.16), encoded by BC58_RS09820.